# Metabolic pathways - Burkholderia pseudomallei MSHR305 (part 8 of 11)
KEGG pathway bpse01100
Organism: Burkholderia pseudomallei MSHR305 (Prokaryotes > Bacteria > Betaproteobacteria > Burkholderia)
Genes are placed on KEGG's reference pathway by orthology. The organism may not use every step.

Further reactions:
- Itaconate <=> Itaconyl-CoA. ATP + Itaconate + CoA <=> ADP + Orthophosphate + Itaconyl-CoA (R02404, EC 6.2.1.5). Catalysed by succinyl-CoA synthetase alpha subunit: sucD; succinyl-CoA synthetase beta subunit: sucC.
- Itaconate <=> Itaconyl-CoA. Succinyl-CoA + Itaconate <=> Succinate + Itaconyl-CoA (R02407, EC 2.8.3.-). Catalysed by itaconate CoA-transferase: BDL_4990.
- Glycerone phosphate <=> Methylglyoxal. Glycerone phosphate <=> Methylglyoxal + Orthophosphate (R01016, EC 4.2.3.3). Catalysed by methylglyoxal synthase: mgsA (BDL_860).
- 2-Deoxy-5-keto-D-gluconic acid 6-phosphate <=> 2-Deoxy-5-keto-D-gluconic acid. 2-Deoxy-5-keto-D-gluconic acid + ATP <=> 2-Deoxy-5-keto-D-gluconic acid 6-phosphate + ADP (R05661, EC 2.7.1.92). Catalysed by 5-dehydro-2-deoxygluconokinase: BDL_529.
- D-Ribulose 5-phosphate <=> D-Ribulose. ATP + D-Ribulose <=> ADP + D-Ribulose 5-phosphate (R01526, EC 2.7.1.16). Catalysed by ribulokinase: BDL_314.
- GTP <=> Guanosine 3'-diphosphate 5'-triphosphate. ATP + GTP <=> AMP + Guanosine 3'-diphosphate 5'-triphosphate (R00429, EC 2.7.6.5). Catalysed by GTP pyrophosphokinase: BDL_480; GTP diphosphokinase / guanosine-3',5'-bis(diphosphate) 3'-diphosphatase: BDL_2870.
- Guanosine 3'-diphosphate 5'-triphosphate <=> Guanosine 3',5'-bis(diphosphate). Guanosine 3'-diphosphate 5'-triphosphate + H2O <=> Guanosine 3',5'-bis(diphosphate) + Orthophosphate (R03409, EC 3.6.1.11, 3.6.1.40). Catalysed by exopolyphosphatase / guanosine-5'-triphosphate,3'-diphosphate pyrophosphatase: BDL_649.
- Guanosine 3',5'-bis(diphosphate) <=> GDP. Guanosine 3',5'-bis(diphosphate) + H2O <=> GDP + Diphosphate (R00336, EC 3.1.7.2). Catalysed by GTP diphosphokinase / guanosine-3',5'-bis(diphosphate) 3'-diphosphatase: BDL_2870.
- GDP <=> GTP. GTP + Pyruvate <=> GDP + Phosphoenolpyruvate (R00430, EC 2.7.1.40). Catalysed by pyruvate kinase: pyk.
- Guanine <=> GMP. GMP + Diphosphate <=> Guanine + 5-Phospho-alpha-D-ribose 1-diphosphate (R01229, EC 2.4.2.8). Catalysed by hypoxanthine phosphoribosyltransferase: BDL_2442.
- Xanthine <=> Xanthosine 5'-phosphate. Xanthosine 5'-phosphate + Diphosphate <=> Xanthine + 5-Phospho-alpha-D-ribose 1-diphosphate (R02142, EC 2.4.2.8). Catalysed by hypoxanthine phosphoribosyltransferase: BDL_2442.
- Xanthosine 5'-phosphate <=> Xanthosine. Xanthosine 5'-phosphate + H2O <=> Xanthosine + Orthophosphate (R02719, EC 3.1.3.5). Catalysed by 5'/3'-nucleotidase: surE.
- dGTP <=> dGMP. dGTP + H2O <=> dGMP + Diphosphate (R01855, EC 3.6.1.-). Catalysed by XTP/dITP diphosphohydrolase: rdgB (BDL_2865).
- dGTP <=> Deoxyguanosine. dGTP + H2O <=> Deoxyguanosine + Triphosphate (R01856, EC 3.1.5.1). Catalysed by dGTPase: dgt (BDL_2230).
- Deoxyguanosine <=> dGMP. dGMP + H2O <=> Deoxyguanosine + Orthophosphate (R01968, EC 3.1.3.5). Catalysed by 5'/3'-nucleotidase: surE.
- GTP <=> dGTP. GTP + Formate <=> dGTP + CO2 + H2O (R11633, EC 1.1.98.6). Catalysed by ribonucleoside-triphosphate reductase (formate): nrdD (BDL_3134).
- Dihydrofolate <=> Folate. Dihydrofolate + NAD+ <=> Folate + NADH + H+ (R02235, EC 1.5.1.3). Catalysed by dihydrofolate reductase: BDL_2960.
- Folate <=> Tetrahydrofolate. Tetrahydrofolate + 2 NAD+ <=> Folate + 2 NADH + 2 H+ (R00937, EC 1.5.1.3). Catalysed by dihydrofolate reductase: BDL_2960.
- Tetrahydrofolate <=> 10-Formyltetrahydrofolate. 10-Formyltetrahydrofolate + H2O <=> Formate + Tetrahydrofolate (R00944, EC 3.5.1.10). Catalysed by formyltetrahydrofolate deformylase: purU (BDL_1434), purU (BDL_3786).
- Folinic acid <=> 5,10-Methenyltetrahydrofolate. ATP + Folinic acid + H+ <=> ADP + Orthophosphate + 5,10-Methenyltetrahydrofolate (R02301, EC 6.3.3.2). Catalysed by 5-formyltetrahydrofolate cyclo-ligase: BDL_1727.
- Tetrahydrofolate <=> 10-Formyltetrahydrofolate. L-Methionyl-tRNA + 10-Formyltetrahydrofolate <=> Tetrahydrofolate + N-Formylmethionyl-tRNA (R03940, EC 2.1.2.9). Catalysed by methionyl-tRNA formyltransferase: BDL_18, fmt (BDL_1824).
- Tetrahydrofolate <=> 5,10-Methenyltetrahydrofolate. 5'-Phosphoribosylglycinamide + 5,10-Methenyltetrahydrofolate + H2O <=> 5'-Phosphoribosyl-N-formylglycinamide + Tetrahydrofolate (R04326, EC 2.1.2.2). Catalysed by phosphoribosylglycinamide formyltransferase 1: purN.
- Folate <=> Tetrahydrofolate. Tetrahydrofolate + 2 NADP+ <=> Folate + 2 NADPH + 2 H+ (R00940, EC 1.5.1.3). Catalysed by dihydrofolate reductase: BDL_2960.
- Dihydrofolate <=> Folate. Dihydrofolate + NADP+ <=> Folate + NADPH + H+ (R02236, EC 1.5.1.3). Catalysed by dihydrofolate reductase: BDL_2960.
- L-Methionine <=> Methanethiol. O-Acetyl-L-homoserine + Methanethiol <=> L-Methionine + Acetate (R00651, EC 2.5.1.49). Catalysed by O-acetylhomoserine (thiol)-lyase: BDL_6081.
- Thiosulfate <=> Sulfite. Thiosulfate + Cyanide ion <=> Sulfite + Thiocyanate (R01931, EC 2.8.1.1). Catalysed by thiosulfate/3-mercaptopyruvate sulfurtransferase: BDL_5165.
- P1,P4-Bis(5'-adenosyl)tetraphosphate <=> ADP. P1,P4-Bis(5'-adenosyl)tetraphosphate + H2O <=> 2 ADP (R00125, EC 3.6.1.41). Catalysed by bis(5'-nucleosyl)-tetraphosphatase (symmetrical): apaH (BDL_2759).
- AMP <=> Adenine. AMP + H2O <=> Adenine + D-Ribose 5-phosphate (R00182, EC 3.2.2.4). Catalysed by AMP nucleosidase: amn (BDL_5175).
- AMP <=> Adenosine. ATP + Adenosine <=> ADP + AMP (R00185, EC 2.7.1.20). Catalysed by adenosine kinase: BDL_2452.
- Adenosine <=> Adenine. Adenosine + Orthophosphate <=> Adenine + alpha-D-Ribose 1-phosphate (R01561, EC 2.4.2.1). Catalysed by purine-nucleoside/S-methyl-5'-thioadenosine phosphorylase / adenosine deaminase: BDL_80.
- AMP <=> Adenine. AMP + Diphosphate <=> Adenine + 5-Phospho-alpha-D-ribose 1-diphosphate (R00190, EC 2.4.2.7). Catalysed by adenine phosphoribosyltransferase: apt (BDL_1437).
- 3',5'-Cyclic AMP <=> AMP. 3',5'-Cyclic AMP + H2O <=> AMP (R00191, EC 3.1.4.53). Catalysed by 3',5'-cyclic-AMP phosphodiesterase: BDL_723.
- dATP <=> dADP. dATP + Pyruvate <=> dADP + Phosphoenolpyruvate (R01138, EC 2.7.1.40). Catalysed by pyruvate kinase: pyk.
- dADP <=> dAMP. ATP + dAMP <=> ADP + dADP (R01547, EC 2.7.4.3). Catalysed by adenylate kinase: adk.
- dAMP <=> Deoxyadenosine. dAMP + H2O <=> Deoxyadenosine + Orthophosphate (R02088, EC 3.1.3.5). Catalysed by 5'/3'-nucleotidase: surE.
- ATP <=> dATP. ATP + Formate <=> dATP + CO2 + H2O (R11634, EC 1.1.98.6). Catalysed by ribonucleoside-triphosphate reductase (formate): nrdD.
- Sulfite <=> Sulfate. Sulfite + Quinone + H2O <=> Sulfate + Hydroquinone (R11487, EC 1.8.5.6). Catalysed by sulfite dehydrogenase (quinone) subunit SoeA: BDL_5775; sulfite dehydrogenase (quinone) subunit SoeB: BDL_5776; sulfite dehydrogenase (quinone) subunit SoeC: BDL_5777.
- Dimethyl sulfone <=> Methanesulfonic acid. Dimethyl sulfone + 2 Reduced FMN + 2 Oxygen <=> Methanesulfonic acid + Formaldehyde + 2 FMN + 2 H2O (R10203, EC 1.14.14.35). Catalysed by dimethylsulfone monooxygenase: sfnG (BDL_3853).
- Methanesulfonic acid <=> Sulfite. Methanesulfonic acid + Reduced FMN + Oxygen <=> FMN + Sulfite + H2O + Formaldehyde (R10206, EC 1.14.14.34, 1.14.14.5). Catalysed by FMN reductase: BDL_4735; alkanesulfonate monooxygenase: ssuD (BDL_388).
- L-Methionine <=> Methanethiol. L-Methionine + H2O <=> Methanethiol + Ammonia + 2-Oxobutanoate (R00654, EC 4.4.1.11). Catalysed by methionine-gamma-lyase: BDL_4202.
- L-Methionine <=> L-Methionine S-oxide. L-Methionine + Thioredoxin disulfide + H2O <=> L-Methionine S-oxide + Thioredoxin (R02025, EC 1.8.4.14). Catalysed by L-methionine (R)-S-oxide reductase: BDL_3071.
- Cob(I)yrinate a,c diamide <=> Adenosyl cobyrinate a,c diamide. Cob(I)yrinate a,c diamide + ATP <=> Adenosyl cobyrinate a,c diamide + Triphosphate (R05220, EC 2.5.1.17). Catalysed by cob(I)alamin adenosyltransferase: BDL_2603; cob(I)alamin adenosyltransferase: cobO.
- 1-(5'-Phosphoribosyl)-5-amino-4-imidazolecarboxamide <=> 5-Amino-4-imidazolecarboxyamide. 1-(5'-Phosphoribosyl)-5-amino-4-imidazolecarboxamide + Diphosphate <=> 5-Amino-4-imidazolecarboxyamide + 5-Phospho-alpha-D-ribose 1-diphosphate (R04378, EC 2.4.2.7). Catalysed by adenine phosphoribosyltransferase: apt.
- Hypoxanthine <=> Adenine. Adenine + H2O <=> Hypoxanthine + Ammonia (R01244, EC 3.5.4.2). Catalysed by adenine deaminase: add (BDL_2896).
- IMP <=> Hypoxanthine. IMP + Diphosphate <=> Hypoxanthine + 5-Phospho-alpha-D-ribose 1-diphosphate (R01132, EC 2.4.2.8). Catalysed by hypoxanthine phosphoribosyltransferase: BDL_2442.
- Dimethylallyl diphosphate <=> tRNA containing 6-isopentenyladenosine. Dimethylallyl diphosphate + tRNA adenine <=> Diphosphate + tRNA containing 6-isopentenyladenosine (R01122, EC 2.5.1.75). Catalysed by tRNA dimethylallyltransferase: miaA (BDL_2629).
- 3-Methyl-2-oxobutanoic acid <=> L-Valine. L-Valine + Pyruvate <=> 3-Methyl-2-oxobutanoic acid + L-Alanine (R01215, EC 2.6.1.66). Catalysed by alanine-synthesizing transaminase: BDL_24.
- 3-Methyl-2-oxobutanoic acid <=> [Dihydrolipoyllysine-residue (2-methylpropanoyl)transferase] S-(2-methylpropanoyl)dihydrolipoyllysine. 3-Methyl-2-oxobutanoic acid + Enzyme N6-(lipoyl)lysine <=> [Dihydrolipoyllysine-residue (2-methylpropanoyl)transferase] S-(2-methylpropanoyl)dihydrolipoyllysine + CO2 (R01701, EC 1.2.4.4). Catalysed by 2-oxoisovalerate dehydrogenase E1 component subunit alpha: bkdA1; 2-oxoisovalerate dehydrogenase E1 component subunit beta: bkdA2.
- 2-Oxobutanoate <=> 2-(alpha-Hydroxypropyl)thiamine diphosphate. 2-Oxobutanoate + Thiamin diphosphate <=> 2-(alpha-Hydroxypropyl)thiamine diphosphate + CO2 (R10996, EC 1.2.4.4). Catalysed by 2-oxoisovalerate dehydrogenase E1 component subunit alpha: bkdA1; 2-oxoisovalerate dehydrogenase E1 component subunit beta: bkdA2.
- 2-(alpha-Hydroxypropyl)thiamine diphosphate <=> Enzyme N6-(S-propyldihydrolipoyl)lysine. 2-(alpha-Hydroxypropyl)thiamine diphosphate + Enzyme N6-(lipoyl)lysine <=> Enzyme N6-(S-propyldihydrolipoyl)lysine + Thiamin diphosphate (R10997, EC 1.2.4.4). Catalysed by 2-oxoisovalerate dehydrogenase E1 component subunit alpha: bkdA1; 2-oxoisovalerate dehydrogenase E1 component subunit beta: bkdA2.
- (S)-3-Methyl-2-oxopentanoic acid <=> [Dihydrolipoyllysine-residue (2-methylpropanoyl)transferase] S-(2-methylbutanoyl)dihydrolipoyllysine. (S)-3-Methyl-2-oxopentanoic acid + Enzyme N6-(lipoyl)lysine <=> [Dihydrolipoyllysine-residue (2-methylpropanoyl)transferase] S-(2-methylbutanoyl)dihydrolipoyllysine + CO2 (R04225, EC 1.2.4.4). Catalysed by 2-oxoisovalerate dehydrogenase E1 component subunit alpha: bkdA1; 2-oxoisovalerate dehydrogenase E1 component subunit beta: bkdA2.
- (S)-2-Methylbutanoyl-CoA <=> [Dihydrolipoyllysine-residue (2-methylpropanoyl)transferase] S-(2-methylbutanoyl)dihydrolipoyllysine. (S)-2-Methylbutanoyl-CoA + Enzyme N6-(dihydrolipoyl)lysine <=> CoA + [Dihydrolipoyllysine-residue (2-methylpropanoyl)transferase] S-(2-methylbutanoyl)dihydrolipoyllysine (R03174, EC 2.3.1.168). Catalysed by 2-oxoisovalerate dehydrogenase E2 component (dihydrolipoyl transacylase): bkdB.
- D-Fructose <=> D-Fructose 6-phosphate. ATP + D-Fructose <=> ADP + D-Fructose 6-phosphate (R00760, EC 2.7.1.4). Catalysed by fructokinase: BDL_1200, BDL_1664.
- D-Fructose 1-phosphate <=> Glycerone phosphate. D-Fructose 1-phosphate <=> Glycerone phosphate + D-Glyceraldehyde (R02568, EC 4.1.2.13). Catalysed by fructose-bisphosphate aldolase, class II: fba.
- D-Mannose <=> D-Mannose 6-phosphate. Protein N(pi)-phospho-L-histidine + D-Mannose <=> Protein histidine + D-Mannose 6-phosphate (R02630, EC 2.7.1.191). Catalysed by mannose PTS system EIIA component: BDL_1543.
- alpha-D-Glucose <=> beta-D-Glucose (R01602, EC 5.1.3.3). Catalysed by aldose 1-epimerase: BDL_2476, BDL_5520.
- beta-D-Glucose <=> beta-D-Glucose 6-phosphate. ATP + beta-D-Glucose <=> ADP + beta-D-Glucose 6-phosphate (R01600, EC 2.7.1.2). Catalysed by glucokinase: glk.
- alpha-D-Glucose <=> Dextrin. Dextrin + H2O <=> D-Glucose + Dextrin (R01791, EC 3.2.1.3). Catalysed by glucoamylase: cga (BDL_6035).
- CTP <=> CMP. CTP + H2O <=> CMP + Diphosphate (R00515, EC 3.6.1.-). Catalysed by nucleoside triphosphate pyrophosphatase: maf (BDL_870).
- CMP <=> Cytidine. CMP + H2O <=> Cytidine + Orthophosphate (R00511, EC 3.1.3.5). Catalysed by 5'/3'-nucleotidase: surE.
- Cytidine <=> Uridine. Cytidine + H2O <=> Uridine + Ammonia (R01878, EC 3.5.4.5). Catalysed by cytidine deaminase: cdd (BDL_5367).
- Uracil <=> Cytosine. Cytosine + H2O <=> Uracil + Ammonia (R00974, EC 3.5.4.1). Catalysed by cytosine/creatinine deaminase: BDL_4040.
- CDP <=> CMP. ATP + CMP <=> ADP + CDP (R00512, EC 2.7.4.25). Catalysed by CMP/dCMP kinase: cmk (BDL_2920).
- dCTP <=> dUTP. dCTP + H2O <=> dUTP + Ammonia (R02325, EC 3.5.4.13). Catalysed by dCTP deaminase: dcd (BDL_1034).
- dUDP <=> dUMP. ATP + dUMP <=> ADP + dUDP (R02098, EC 2.7.4.9). Catalysed by dTMP kinase: tmk.
- dUTP <=> UTP. UTP + Formate <=> dUTP + CO2 + H2O (R11635, EC 1.1.98.6). Catalysed by ribonucleoside-triphosphate reductase (formate): nrdD.
- CTP <=> dCTP. CTP + Formate <=> dCTP + CO2 + H2O (R11636, EC 1.1.98.6). Catalysed by ribonucleoside-triphosphate reductase (formate): nrdD.
- D-Lysine <=> 6-Amino-2-oxohexanoate. D-Lysine + 2-Oxo acid <=> 6-Amino-2-oxohexanoate + D-Amino acid (R02851, EC 2.6.1.21). Catalysed by D-alanine transaminase: BDL_1572.
- L-Pipecolate <=> Delta1-Piperideine-2-carboxylate. L-Pipecolate + NAD+ <=> Delta1-Piperideine-2-carboxylate + NADH + H+ (R02201, EC 1.5.1.1). Catalysed by 1-piperideine-2-carboxylate/1-pyrroline-2-carboxylate reductase [NAD(P)H]: BDL_4230.
- D-Serine <=> Pyruvate. D-Serine <=> Pyruvate + Ammonia (R00221, EC 4.3.1.18). Catalysed by D-serine dehydratase: dsdA (BDL_5579).
- L-Serine <=> Dehydroalanine. L-Serine <=> Dehydroalanine + H2O (R00590, EC 4.3.1.17). Catalysed by L-serine dehydratase: BDL_2014, BDL_4677.
- L-Serine <=> 5,10-Methylenetetrahydromethanopterin. L-Serine + 5,6,7,8-Tetrahydromethanopterin <=> 5,10-Methylenetetrahydromethanopterin + Glycine + H2O (R09099, EC 2.1.2.1). Catalysed by glycine hydroxymethyltransferase: BDL_2688, glyA2.
- D-Glycerate <=> 2-Hydroxy-3-oxopropanoate. D-Glycerate + NAD+ <=> 2-Hydroxy-3-oxopropanoate + NADH + H+ (R01745, EC 1.1.1.60). Catalysed by 2-hydroxy-3-oxopropionate reductase: BDL_3528.
- D-Glycerate <=> 2-Hydroxy-3-oxopropanoate. D-Glycerate + NADP+ <=> 2-Hydroxy-3-oxopropanoate + NADPH + H+ (R01747, EC 1.1.1.60). Catalysed by 2-hydroxy-3-oxopropionate reductase: BDL_3528.
- Chitin <=> N-Acetyl-D-glucosamine. Chitin + H2O <=> N-Acetyl-D-glucosamine + Chitin (R01206, EC 3.2.1.14). Catalysed by chitinase: BDL_287.
- N-Acetyl-D-glucosamine <=> N-Acetyl-alpha-D-glucosamine 1-phosphate. N-Acetyl-D-glucosamine + ATP <=> N-Acetyl-alpha-D-glucosamine 1-phosphate + ADP (R08968, EC 2.7.1.162, 2.7.1.-). Catalysed by N-acetylmuramate 1-kinase: BDL_1347.
- Chitin <=> Chitobiose. Chitin + H2O <=> Chitobiose + Chitin (R02334, EC 3.2.1.14). Catalysed by chitinase: BDL_287.
- Chitobiose <=> N-Acetyl-D-glucosamine. Chitobiose + H2O <=> 2 N-Acetyl-D-glucosamine (R00022, EC 3.2.1.52). Catalysed by beta-N-acetylhexosaminidase: BDL_3017, BDL_551; hexosaminidase: chb.
- Uroporphyrinogen I <=> Coproporphyrinogen I. Uroporphyrinogen I <=> Coproporphyrinogen I + 4 CO2 (R04972, EC 4.1.1.37). Catalysed by uroporphyrinogen decarboxylase: hemE.
- Protoporphyrin <=> Magnesium protoporphyrin. ATP + Protoporphyrin + Magnesium cation + H2O <=> ADP + Orthophosphate + Magnesium protoporphyrin + 2 H+ (R03877, EC 6.6.1.1). Catalysed by magnesium chelatase subunit I: BDL_291.
- Heme <=> Heme O. Heme + H2O + trans,trans-Farnesyl diphosphate <=> Heme O + Diphosphate (R07411, EC 2.5.1.141). Catalysed by heme o synthase: cyoE (BDL_1519).
- Heme O <=> Heme A. Heme O + H2O + 2 Acceptor <=> Heme A + 2 Reduced acceptor (R07412, EC 1.17.99.9). Catalysed by heme a synthase: BDL_1520.
- L-Proline <=> 1-Pyrroline-2-carboxylate. L-Proline + NAD+ <=> 1-Pyrroline-2-carboxylate + NADH + H+ (R01246, EC 1.5.1.1). Catalysed by 1-piperideine-2-carboxylate/1-pyrroline-2-carboxylate reductase [NAD(P)H]: BDL_4230.
- L-Proline <=> 1-Pyrroline-2-carboxylate. L-Proline + NADP+ <=> 1-Pyrroline-2-carboxylate + NADPH + H+ (R01249, EC 1.5.1.1). Catalysed by 1-piperideine-2-carboxylate/1-pyrroline-2-carboxylate reductase [NAD(P)H]: BDL_4230.
- Hydroxyproline <=> L-1-Pyrroline-3-hydroxy-5-carboxylate. Hydroxyproline + NAD+ <=> L-1-Pyrroline-3-hydroxy-5-carboxylate + NADH + H+ (R03291, EC 1.5.1.2). Catalysed by pyrroline-5-carboxylate reductase: proC.
- Hydroxyproline <=> L-1-Pyrroline-3-hydroxy-5-carboxylate. Hydroxyproline + NADP+ <=> L-1-Pyrroline-3-hydroxy-5-carboxylate + NADPH + H+ (R03293, EC 1.5.1.2). Catalysed by pyrroline-5-carboxylate reductase: proC.
- alpha-D-Ribose 1-phosphate <=> D-Ribose 5-phosphate (R01057, EC 5.4.2.2). Catalysed by phosphomannomutase / phosphoglucomutase: BDL_2780.
- UMP <=> UTP. UTP + H2O <=> UMP + Diphosphate (R00662, EC 3.6.1.-). Catalysed by nucleoside triphosphate pyrophosphatase: maf.
- UMP <=> Uridine. UMP + H2O <=> Uridine + Orthophosphate (R00963, EC 3.1.3.5). Catalysed by 5'/3'-nucleotidase: surE.
- UMP <=> Uracil. UMP + Diphosphate <=> Uracil + 5-Phospho-alpha-D-ribose 1-diphosphate (R00966, EC 2.4.2.9). Catalysed by uracil phosphoribosyltransferase: upp (BDL_863); pyrimidine operon attenuation protein / uracil phosphoribosyltransferase: BDL_2755.
- Thiamin diphosphate <=> Thiamin monophosphate. Thiamin diphosphate + H2O <=> Thiamin monophosphate + Orthophosphate (R00615, EC 3.6.1.-). Catalysed by ribosome biogenesis GTPase / thiamine phosphate phosphatase: rsgA.
- Thiamin diphosphate <=> Thiamin triphosphate. Thiamin diphosphate + ADP <=> Thiamin triphosphate + AMP (R11319, EC 2.7.4.3). Catalysed by adenylate kinase: adk.
- 1-Phosphatidyl-D-myo-inositol <=> Inositol 1-phosphate. 1-Phosphatidyl-D-myo-inositol + H2O <=> Inositol 1-phosphate + 1,2-Diacyl-sn-glycerol (R03332, EC 3.1.4.3). Catalysed by phospholipase C: BDL_1643, BDL_3086, BDL_4048, BDL_409, BDL_4612, BDL_5904.
- Inositol 1-phosphate <=> myo-Inositol. Inositol 1-phosphate + H2O <=> myo-Inositol + Orthophosphate (R01185, EC 3.1.3.25). Catalysed by myo-inositol-1(or 4)-monophosphatase: BDL_3293.
- myo-Inositol <=> 2,4,6/3,5-Pentahydroxycyclohexanone. myo-Inositol + NAD+ <=> 2,4,6/3,5-Pentahydroxycyclohexanone + NADH + H+ (R01183, EC 1.1.1.18). Catalysed by myo-inositol 2-dehydrogenase / D-chiro-inositol 1-dehydrogenase: BDL_523, BDL_524.
- 2,4,6/3,5-Pentahydroxycyclohexanone <=> 3D-3,5/4-Trihydroxycyclohexane-1,2-dione. 2,4,6/3,5-Pentahydroxycyclohexanone <=> 3D-3,5/4-Trihydroxycyclohexane-1,2-dione + H2O (R02782, EC 4.2.1.44). Catalysed by inosose dehydratase: BDL_531.
- 3D-3,5/4-Trihydroxycyclohexane-1,2-dione <=> 5-Deoxy-D-glucuronate. 3D-3,5/4-Trihydroxycyclohexane-1,2-dione + H2O <=> 5-Deoxy-D-glucuronate (R08603, EC 3.7.1.22). Catalysed by 3D-(3,5/4)-trihydroxycyclohexane-1,2-dione acylhydrolase (decyclizing): BDL_530.
- 5-Deoxy-D-glucuronate <=> 2-Deoxy-5-keto-D-gluconic acid (R08503, EC 5.3.1.30). Catalysed by 5-deoxy-glucuronate isomerase: BDL_532.
- Menaquinone <=> Menaquinol. Menaquinone + H+ + NADH <=> Menaquinol + NAD+ (R02964, EC 1.6.5.2). Catalysed by NAD(P)H dehydrogenase (quinone): BDL_6079; NAD(P)H dehydrogenase (quinone): BDL_2141, wrbA (BDL_501).
- 4-Hydroxybenzoate <=> 4-Hydroxybenzaldehyde. 4-Hydroxybenzaldehyde + NAD+ + H2O <=> 4-Hydroxybenzoate + NADH + H+ (R01293, EC 1.2.1.28). Catalysed by benzaldehyde dehydrogenase (NAD): BDL_1184.
- 4-Hydroxybenzoate <=> 3,4-Dihydroxybenzoate. 4-Hydroxybenzoate + Oxygen + NADPH + H+ <=> 3,4-Dihydroxybenzoate + NADP+ + H2O (R01298, EC 1.14.13.2). Catalysed by p-hydroxybenzoate 3-monooxygenase: pobA (BDL_5874).
- 2-Polyprenyl-6-methoxyphenol <=> 2-Polyprenyl-6-methoxy-1,4-benzoquinone. 2-Polyprenyl-6-methoxyphenol + Oxygen <=> 2-Polyprenyl-6-methoxy-1,4-benzoquinone + H2O (R08773, EC 1.14.13.-). Catalysed by 2-octaprenyl-6-methoxyphenol hydroxylase: BDL_2549.
- 2-Polyprenyl-6-methoxy-1,4-benzoquinone <=> 2-Polyprenyl-3-methyl-6-methoxy-1,4-benzoquinone. 2-Polyprenyl-6-methoxy-1,4-benzoquinone + S-Adenosyl-L-methionine <=> 2-Polyprenyl-3-methyl-6-methoxy-1,4-benzoquinone + S-Adenosyl-L-homocysteine (R08774). Catalysed by demethylmenaquinone methyltransferase / 2-methoxy-6-polyprenyl-1,4-benzoquinol methylase: BDL_1367.
- 2-Polyprenyl-3-methyl-6-methoxy-1,4-benzoquinone <=> 2-Polyprenyl-3-methyl-5-hydroxy-6-methoxy-1,4-benzoquinone. 2-Polyprenyl-3-methyl-6-methoxy-1,4-benzoquinone + Reduced acceptor + Oxygen <=> 2-Polyprenyl-3-methyl-5-hydroxy-6-methoxy-1,4-benzoquinone + Acceptor + H2O (R08775, EC 1.14.13.-). Catalysed by 3-demethoxyubiquinol 3-hydroxylase: BDL_2386.
- Links Ubiquinol and Ubiquinone. 2 Ubiquinol + Oxygen + 4 H+ <=> 2 Ubiquinone + 2 H2O + 4 H+ (R11325, EC 7.1.1.7). Catalysed by cytochrome bd ubiquinol oxidase subunit I: cydA (BDL_1477), BDL_4684, BDL_6130; cytochrome bd ubiquinol oxidase subunit II: cydB (BDL_1478), cydB (BDL_4683), cydB (BDL_6129).
- Links Ubiquinol and Ubiquinone. 2 Ubiquinol + Oxygen + 8 H+ <=> 2 Ubiquinone + 2 H2O + 8 H+ (R11335, EC 7.1.1.3). Catalysed by cytochrome o ubiquinol oxidase subunit II: cyoA (BDL_3112), cyoA (BDL_5302); cytochrome o ubiquinol oxidase subunit I: cyoB (BDL_3111), cyoB (BDL_5301).
- Carboxynorspermidine <=> Norspermidine. Carboxynorspermidine <=> Norspermidine + CO2 (R09082, EC 4.1.1.96). Catalysed by carboxynorspermidine decarboxylase: BDL_4760.
- meso-2,6-Diaminoheptanedioate <=> UDP-N-acetylmuramoyl-L-alanyl-gamma-D-glutamyl-meso-2,6-diaminopimelate. ATP + UDP-N-acetylmuramoyl-L-alanyl-D-glutamate + meso-2,6-Diaminoheptanedioate <=> ADP + Orthophosphate + UDP-N-acetylmuramoyl-L-alanyl-gamma-D-glutamyl-meso-2,6-diaminopimelate (R02788, EC 6.3.2.13). Catalysed by UDP-N-acetylmuramoyl-L-alanyl-D-glutamate--2,6-diaminopimelate ligase: murE (BDL_2391).
- UDP-N-acetylmuramoyl-L-alanyl-gamma-D-glutamyl-meso-2,6-diaminopimelate <=> UDP-N-acetylmuramoyl-L-alanyl-D-glutamyl-6-carboxy-L-lysyl-D-alanyl-D-alanine. ATP + UDP-N-acetylmuramoyl-L-alanyl-gamma-D-glutamyl-meso-2,6-diaminopimelate + D-Alanyl-D-alanine <=> ADP + Orthophosphate + UDP-N-acetylmuramoyl-L-alanyl-D-glutamyl-6-carboxy-L-lysyl-D-alanyl-D-alanine (R04617, EC 6.3.2.10). Catalysed by UDP-N-acetylmuramoyl-tripeptide--D-alanyl-D-alanine ligase: murF (BDL_2392).
- UDP-N-acetylmuramoyl-L-alanyl-D-glutamyl-6-carboxy-L-lysyl-D-alanyl-D-alanine <=> Undecaprenyl-diphospho-N-acetylmuramoyl-L-alanyl-D-glutamyl-meso-2,6-diaminopimeloyl-D-alanyl-D-alanine. UDP-N-acetylmuramoyl-L-alanyl-D-glutamyl-6-carboxy-L-lysyl-D-alanyl-D-alanine + di-trans,poly-cis-Undecaprenyl phosphate <=> UMP + Undecaprenyl-diphospho-N-acetylmuramoyl-L-alanyl-D-glutamyl-meso-2,6-diaminopimeloyl-D-alanyl-D-alanine (R05630, EC 2.7.8.13). Catalysed by phospho-N-acetylmuramoyl-pentapeptide-transferase: mraY (BDL_2393).
- Undecaprenyl-diphospho-N-acetylmuramoyl-L-alanyl-D-glutamyl-meso-2,6-diaminopimeloyl-D-alanyl-D-alanine <=> Undecaprenyl-diphospho-N-acetylmuramoyl-(N-acetylglucosamine)-L-alanyl-D-glutamyl-meso-2,6-diaminopimeloyl-D-alanyl-D-alanine. Undecaprenyl-diphospho-N-acetylmuramoyl-L-alanyl-D-glutamyl-meso-2,6-diaminopimeloyl-D-alanyl-D-alanine + UDP-N-acetyl-alpha-D-glucosamine <=> Undecaprenyl-diphospho-N-acetylmuramoyl-(N-acetylglucosamine)-L-alanyl-D-glutamyl-meso-2,6-diaminopimeloyl-D-alanyl-D-alanine + UDP (R05032, EC 2.4.1.227). Catalysed by UDP-N-acetylglucosamine--N-acetylmuramyl-(pentapeptide) pyrophosphoryl-undecaprenol N-acetylglucosamine transferase: murG (BDL_2396).
- D-Glucose <=> Sucrose. D-Glucose + Levan <=> Sucrose + Levan (R05140, EC 2.4.1.10). Catalysed by levansucrase: lsdA (BDL_3771).
- alpha,alpha-Trehalose <=> D-Glucose. alpha,alpha-Trehalose + H2O <=> 2 D-Glucose (R00010, EC 3.2.1.28). Catalysed by alpha,alpha-trehalase: BDL_3901.
- UDP-glucose <=> alpha,alpha'-Trehalose 6-phosphate. UDP-glucose + alpha-D-Glucose 6-phosphate <=> UDP + alpha,alpha'-Trehalose 6-phosphate (R02737, EC 2.4.1.15). Catalysed by trehalose 6-phosphate synthase: otsA (BDL_3079), otsA (BDL_994).
- alpha,alpha'-Trehalose 6-phosphate <=> alpha,alpha-Trehalose. alpha,alpha'-Trehalose 6-phosphate + H2O <=> alpha,alpha-Trehalose + Orthophosphate (R02778, EC 3.1.3.12). Catalysed by trehalose 6-phosphate phosphatase: otsB (BDL_3078).
- UDP-glucose <=> Cellulose. UDP-glucose + Cellulose <=> UDP + Cellulose (R02889, EC 2.4.1.12). Catalysed by cellulose synthase (UDP-forming): bcsA (BDL_4927).
- Cellobiose <=> D-Glucose. Cellobiose + H2O <=> 2 D-Glucose (R00306, EC 3.2.1.21). Catalysed by beta-glucosidase: BDL_5009.
- Cellodextrin <=> Cellobiose. Cellodextrin + (n-2) H2O <=> (n-2) D-Glucose + Cellobiose (R02887, EC 3.2.1.21). Catalysed by beta-glucosidase: BDL_5009.
- beta-D-Glucoside <=> D-Glucose. beta-D-Glucoside + H2O <=> D-Glucose + ROH (R03527, EC 3.2.1.21). Catalysed by beta-glucosidase: BDL_5009.
- D-Glucuronolactone <=> D-Glucarate. D-Glucuronolactone + NAD+ + 2 H2O <=> D-Glucarate + NADH + H+ (R02957, EC 1.2.1.3). Catalysed by aldehyde dehydrogenase (NAD+): BDL_1016, BDL_98.
- 5-Dehydro-4-deoxy-D-glucarate <=> 2-Hydroxy-3-oxopropanoate. 5-Dehydro-4-deoxy-D-glucarate <=> Pyruvate + 2-Hydroxy-3-oxopropanoate (R02754, EC 4.1.2.20). Catalysed by 2-dehydro-3-deoxyglucarate aldolase: BDL_1813.
- L-Gulonate <=> D-Fructuronate. L-Gulonate + NAD+ <=> D-Fructuronate + NADH + H+ (R10848, EC 1.1.1.380). Catalysed by L-gulonate 5-dehydrogenase: BDL_4787.
- L-Arabinono-1,4-lactone <=> L-Arabinonate. L-Arabinono-1,4-lactone + H2O <=> L-Arabinonate (R02526, EC 3.1.1.15). Catalysed by L-arabinonolactonase: BDL_4057.
- O-Succinyl-L-homoserine <=> L-Homocysteine. O-Succinyl-L-homoserine + Hydrogen sulfide <=> L-Homocysteine + Succinate (R01288, EC 2.5.1.-). Catalysed by O-succinylhomoserine sulfhydrylase: metZ (BDL_5044).
- Toluate <=> cis-1,2-Dihydroxy-4-methylcyclohexa-3,5-diene-1-carboxylate. Toluate + Oxygen + NADPH + H+ <=> cis-1,2-Dihydroxy-4-methylcyclohexa-3,5-diene-1-carboxylate + NADP+ (R05291, EC 1.14.12.-). Catalysed by benzoate/toluate 1,2-dioxygenase subunit alpha: benA; benzoate/toluate 1,2-dioxygenase subunit beta: benB; benzoate/toluate 1,2-dioxygenase reductase component: benC.
- cis-1,2-Dihydroxy-4-methylcyclohexa-3,5-diene-1-carboxylate <=> 4-Methylcatechol. cis-1,2-Dihydroxy-4-methylcyclohexa-3,5-diene-1-carboxylate + NADP+ <=> 4-Methylcatechol + CO2 + NADPH + H+ (R05293, EC 1.3.1.67). Catalysed by dihydroxycyclohexadiene carboxylate dehydrogenase: BDL_5312.
- Indole-3-acetaldehyde <=> Indole-3-acetate. Indole-3-acetaldehyde + NAD+ + H2O <=> Indole-3-acetate + NADH + H+ (R02678, EC 1.2.1.3). Catalysed by aldehyde dehydrogenase (NAD+): BDL_1016, BDL_98.
- (Indol-3-yl)acetamide <=> Indole-3-acetate. (Indol-3-yl)acetamide + H2O <=> Indole-3-acetate + Ammonia (R03096, EC 3.5.1.4, 3.5.1.-). Catalysed by amidase: BDL_2088, BDL_4200, BDL_5011, BDL_5786, BDL_845; indoleacetamide hydrolase: BDL_5592.
- Phenylacetyl-CoA <=> Phenylacetic acid. Phenylacetyl-CoA + H2O <=> Phenylacetic acid + CoA (R09840, EC 3.1.2.-). Catalysed by acyl-CoA thioesterase: paaD (BDL_2372).
- 3-Oxoadipyl-CoA <=> 3-Oxoadipate. Succinyl-CoA + 3-Oxoadipate <=> Succinate + 3-Oxoadipyl-CoA (R02990, EC 2.8.3.6). Catalysed by 3-oxoadipate CoA-transferase, alpha subunit: pcaI (BDL_5875); 3-oxoadipate CoA-transferase, beta subunit: pcaJ (BDL_5876).
- 3,4-Dihydroxyphenylacetaldehyde <=> 3,4-Dihydroxyphenylacetate. 3,4-Dihydroxyphenylacetaldehyde + NAD+ + H2O <=> 3,4-Dihydroxyphenylacetate + NADH + H+ (R03300, EC 1.2.1.39). Catalysed by phenylacetaldehyde dehydrogenase: BDL_1893, BDL_4156.
- L-Formylkynurenine <=> Formylanthranilate. L-Formylkynurenine + H2O <=> Formylanthranilate + L-Alanine (R03936, EC 3.7.1.3). Catalysed by kynureninase: kynU.
- Formylanthranilate <=> Anthranilate. Formylanthranilate + H2O <=> Formate + Anthranilate (R00988, EC 3.5.1.9). Catalysed by arylformamidase: kynB.
- Anthranilate <=> L-Kynurenine. L-Kynurenine + H2O <=> Anthranilate + L-Alanine (R00987, EC 3.7.1.3). Catalysed by kynureninase: kynU.
- 3-Hydroxyanthranilate <=> Cinnavalininate. 2 3-Hydroxyanthranilate + 4 Oxygen <=> Cinnavalininate + 2 Superoxide + 2 Hydrogen peroxide + 2 H+ (R02670, EC 1.11.1.21, 1.11.1.6). Catalysed by catalase: BDL_1872, BDL_4287, BDL_5686; catalase-peroxidase: katG.
- Nicotinate D-ribonucleotide <=> Nicotinate. Nicotinate D-ribonucleotide + Diphosphate + ADP + Orthophosphate <=> Nicotinate + 5-Phospho-alpha-D-ribose 1-diphosphate + ATP + H2O + H+ (R01724, EC 6.3.4.21). Catalysed by nicotinate phosphoribosyltransferase: BDL_1286, pncB (BDL_2979).
- Nicotinate <=> Nicotinamide. Nicotinamide + H2O <=> Nicotinate + Ammonia (R01268, EC 3.5.1.19). Catalysed by nicotinamidase/pyrazinamidase: BDL_3503.
